HS (PaulineGHG/aucomana): glyphosate degradation III
Organism: an organism or community that the file does not name
5 reactions and 6 genes.

1. inorganic diphosphatase
   H2O + diphosphate -> H+ + 2 phosphate  (cytosol)
   Genes: CP000802_1_4478

2. phosphonate C-P lyase system protein PhnL
   glyphosate + ATP -> α-D-ribose-1-[N-(phosphonomethyl)glycine] 5-triphosphate + adenine  (cytosol)
   Genes: (CP000802_1_4336) or (CP000802_1_4341)

3. adenine phosphoribosyltransferase
   adenine + 5-phospho-α-D-ribose 1-diphosphate -> AMP + diphosphate  (cytosol)
   Genes: CP000802_1_0546

4. phosphoribosyl 1,2-cyclic phosphodiesterase
   5-phospho-α-D-ribose 1,2-cyclic phosphate + H2O -> H+ + α-D-ribose 1,5-bisphosphate  (cytosol)
   Genes: CP000802_1_4332

5. ATP:ribose-1,5-bisphosphate phosphotransferase
   ATP + α-D-ribose 1,5-bisphosphate <-> 5-phospho-α-D-ribose 1-diphosphate + ADP  (cytosol)
   Genes: CP000802_1_4334